Sulfur relay system - Geminocystis sp. NIES-3709
KEGG pathway gen04122
Organism: Geminocystis sp. NIES-3709 (Prokaryotes > Bacteria > Cyanobacteriota > Geminocystis)
Derived from the reference map by orthology, which does not show that the pathway is active here.
Class: Genetic Information Processing > Folding, sorting and degradation

## Interactions and regulation (reference wiring, genes placed by orthology)
  Key: -> activation, -| inhibition, => induced expression, =| repressed expression, --- binding, -+- dissociation, ..> indirect effect, -/- lost interaction, ... state change.
  GM3709_3795 [iscS]/GM3709_2251 [iscS]/GM3709_1493 [iscS] -> GM3709_211 [TST]
  GM3709_1947 [moaD]/GM3709_3578 [moaD] --- GM3709_1691 [moeZR]
  GM3709_1947 [moaD]/GM3709_3578 [moaD] -> GM3709_1660 [MOCS2B]
  GM3709_3795 [iscS]/GM3709_2251 [iscS]/GM3709_1493 [iscS] -> GM3709_1691 [moeZR]

## Genes
  GM3709_3795: cysteine desulfurase [K04487; EC 2.8.1.7]
  GM3709_2251: cysteine desulfurase [K04487; EC 2.8.1.7]
  GM3709_1493: cysteine desulfurase [K04487; EC 2.8.1.7]
  GM3709_211: thiosulfate sulfurtransferase [K01011; EC 2.8.1.1, 2.8.1.2]
  GM3709_3533: tRNA-specific 2-thiouridylase MnmA [K00566; EC 2.8.1.13]
  GM3709_1660: molybdenum cofactor biosynthesis protein MoaE [K03635; EC 2.8.1.12]
  GM3709_1264: molybdenum cofactor biosynthesis protein MoaA [K03639; EC 4.1.99.22]
  GM3709_1947: molybdenum cofactor biosynthesis protein MoaD [K03636]
  GM3709_3578: MoaD and/or ThiS families [K03636]
  GM3709_1691: sulfur carrier protein adenylyltransferase ThiF [K21147; EC 2.7.7.80, 2.7.7.-, 2.8.1.11, 2.8.1.-]
  GM3709_272: molybdenum cofactor biosynthesis protein MoaC [K03637; EC 4.6.1.17]
  GM3709_89: molybdenum cofactor biosynthesis protein MoaB [K03638; EC 2.7.7.75]
  GM3709_2018: sulfur carrier protein ThiS [K03154]
